A KEGG organism pathway
Organism: Bufo bufo (common toad) (Eukaryotes > Animals > Amphibians > Anura)
The steps and any description are KEGG's general ones. This genome's genes are matched to them by orthology.

## Reaction sequence 1
1. Oxaloacetate + Acetyl-CoA => Citrate. Citrate + CoA <=> Acetyl-CoA + H2O + Oxaloacetate (R00351, EC 2.3.3.1). Catalysed by citrate synthase: CS (120995979).
2. Citrate => Isocitrate. Citrate <=> cis-Aconitate + H2O (R01325, EC 4.2.1.3). Catalysed by aconitate hydratase: ACO2 (120978616), ACO1 (120989262). Then: Isocitrate <=> cis-Aconitate + H2O (R01900, EC 4.2.1.3). Catalysed by aconitate hydratase: ACO2, ACO1. Alternatively: Citrate <=> Isocitrate (R01324, EC 4.2.1.3). Catalysed by aconitate hydratase: ACO2, ACO1.
3. Isocitrate => 2-Oxoglutarate. Isocitrate + NADP+ <=> Oxalosuccinate + NADPH + H+ (R01899, EC 1.1.1.42). Catalysed by isocitrate dehydrogenase: IDH2 (120985913), IDH1 (121007694). Then: Oxalosuccinate <=> 2-Oxoglutarate + CO2 (R00268, EC 1.1.1.42). Catalysed by isocitrate dehydrogenase: IDH2, IDH1. Alternatively: Isocitrate + NADP+ <=> 2-Oxoglutarate + CO2 + NADPH + H+ (R00267, EC 1.1.1.42). Catalysed by isocitrate dehydrogenase: IDH2, IDH1. Alternatively: Isocitrate + NAD+ <=> 2-Oxoglutarate + CO2 + NADH + H+ (R00709, EC 1.1.1.41). Catalysed by isocitrate dehydrogenase (NAD+): IDH3G (120977691), IDH3A (120985608), IDH3B (120990561).

## Further reactions
- 3-Methyl-2-oxobutanoic acid <=> L-Valine. L-Valine + 2-Oxoglutarate <=> 3-Methyl-2-oxobutanoic acid + L-Glutamate (R01214, EC 2.6.1.42). Catalysed by branched-chain amino acid aminotransferase: 121003313, 121005018, 121005030.
- (S)-3-Methyl-2-oxopentanoic acid <=> L-Isoleucine. L-Isoleucine + 2-Oxoglutarate <=> (S)-3-Methyl-2-oxopentanoic acid + L-Glutamate (R02199, EC 2.6.1.42). Catalysed by branched-chain amino acid aminotransferase: 121003313, 121005018, 121005030.
- L-Glutamate => N-Acetyl-L-glutamate. Acetyl-CoA + L-Glutamate <=> CoA + N-Acetyl-L-glutamate (R00259, EC 2.3.1.1). Catalysed by N-acetylglutamate synthase: NAGS (121003489).
- N-Acetylornithine => L-Ornithine. N-Acetylornithine + H2O <=> Acetate + L-Ornithine (R00669, EC 3.5.1.14). Catalysed by aminoacylase: 120978633.
- 2-Oxoglutarate <=> L-Glutamate. L-Alanine + 2-Oxoglutarate <=> Pyruvate + L-Glutamate (R00258, EC 2.6.1.2). Catalysed by alanine transaminase: GPT2 (120980393), GPT (121001936), 121001937.
- Links 2-Oxoglutarate + L-Phenylalanine and L-Glutamate + Phenylpyruvate. L-Phenylalanine + 2-Oxoglutarate <=> Phenylpyruvate + L-Glutamate (R00694, EC 2.6.1.1). Catalysed by aspartate aminotransferase, cytoplasmic: 120986342, GOT1 (121003055); aspartate aminotransferase, mitochondrial: GOT2 (120980742).
- Links 2-Oxoglutarate + L-Tyrosine and L-Glutamate + 3-(4-Hydroxyphenyl)pyruvate. L-Tyrosine + 2-Oxoglutarate <=> 3-(4-Hydroxyphenyl)pyruvate + L-Glutamate (R00734, EC 2.6.1.1). Catalysed by aspartate aminotransferase, cytoplasmic: 120986342, GOT1; aspartate aminotransferase, mitochondrial: GOT2.
- 2-Oxoglutarate => Succinyl-CoA. 2-Oxoglutarate + CoA + NAD+ <=> Succinyl-CoA + CO2 + NADH + H+ (R08549, EC 1.2.1.105). Catalysed by 2-oxoglutarate dehydrogenase E1 component: OGDH (120986183), OGDHL (121004305); dihydrolipoyl dehydrogenase: DLD (120982375); 2-oxoglutarate dehydrogenase E2 component (dihydrolipoamide succinyltransferase): DLST (120982300).
- 2-Oxoadipate => Glutaryl-CoA. 2-Oxoadipate + CoA + NAD+ <=> Glutaryl-CoA + CO2 + NADH + H+ (R01933, EC 1.2.1.-). Catalysed by dihydrolipoyl dehydrogenase: DLD; 2-oxoglutarate dehydrogenase E2 component (dihydrolipoamide succinyltransferase): DLST; 2-oxoadipate dehydrogenase E1 component: DHTKD1 (120983646).
- 2-Oxoadipate <=> L-2-Aminoadipate. L-2-Aminoadipate + 2-Oxoglutarate <=> 2-Oxoadipate + L-Glutamate (R01939, EC 2.6.1.39). Catalysed by kynurenine/2-aminoadipate aminotransferase: AADAT (120990110).
- Pyruvate => Acetyl-CoA. Pyruvate + CoA + NAD+ <=> Acetyl-CoA + CO2 + NADH + H+ (R00209, EC 1.2.1.104). Catalysed by pyruvate dehydrogenase E1 component subunit alpha: PDHA1 (120994847); pyruvate dehydrogenase E1 component subunit beta: PDHB (120979107); dihydrolipoyl dehydrogenase: DLD; pyruvate dehydrogenase E2 component (dihydrolipoyllysine-residue acetyltransferase): DLAT (120996438).
- 3-Methyl-2-oxobutanoic acid => 2-Methylpropanoyl-CoA. 3-Methyl-2-oxobutanoic acid + CoA + NAD+ <=> 2-Methylpropanoyl-CoA + CO2 + NADH + H+ (R01210, EC 1.2.1.25). Catalysed by 2-oxoisovalerate dehydrogenase E1 component subunit alpha: BCKDHA (121009316); 2-oxoisovalerate dehydrogenase E1 component subunit beta: BCKDHB (120998146); dihydrolipoyl dehydrogenase: DLD; 2-oxoisovalerate dehydrogenase E2 component (dihydrolipoyl transacylase): DBT (120979103).
- 2-Oxobutanoate <=> (S)-2-Aminobutanoate. (S)-2-Aminobutanoate + 2-Oxoglutarate <=> 2-Oxobutanoate + L-Glutamate (R10991, EC 2.6.1.42). Catalysed by branched-chain amino acid aminotransferase: 121003313, 121005018, 121005030.
- 2-Oxobutanoate <=> (S)-2-Aminobutanoate. L-Alanine + 2-Oxobutanoate <=> Pyruvate + (S)-2-Aminobutanoate (R10992, EC 2.6.1.44). Catalysed by alanine-glyoxylate transaminase / (R)-3-amino-2-methylpropionate-pyruvate transaminase: AGXT2 (120992187).
- (S)-3-Methyl-2-oxopentanoic acid => (S)-2-Methylbutanoyl-CoA. (S)-3-Methyl-2-oxopentanoic acid + CoA + NAD+ <=> (S)-2-Methylbutanoyl-CoA + CO2 + NADH + H+ (R03171, EC 1.2.1.25). Catalysed by 2-oxoisovalerate dehydrogenase E1 component subunit alpha: BCKDHA; 2-oxoisovalerate dehydrogenase E1 component subunit beta: BCKDHB; dihydrolipoyl dehydrogenase: DLD; 2-oxoisovalerate dehydrogenase E2 component (dihydrolipoyl transacylase): DBT.
- Oxaloacetate <=> L-Aspartate. L-Aspartate + 2-Oxoglutarate <=> Oxaloacetate + L-Glutamate (R00355, EC 2.6.1.1). Catalysed by aspartate aminotransferase, cytoplasmic: 120986342, GOT1; aspartate aminotransferase, mitochondrial: GOT2.
- 4-Methyl-2-oxopentanoate <=> L-Leucine. L-Leucine + 2-Oxoglutarate <=> 4-Methyl-2-oxopentanoate + L-Glutamate (R01090, EC 2.6.1.42). Catalysed by branched-chain amino acid aminotransferase: 121003313, 121005018, 121005030.
- 4-Methyl-2-oxopentanoate => 3-Methylbutanoyl-CoA. 4-Methyl-2-oxopentanoate + CoA + NAD+ <=> 3-Methylbutanoyl-CoA + CO2 + NADH + H+ (R01651, EC 1.2.1.25). Catalysed by 2-oxoisovalerate dehydrogenase E1 component subunit alpha: BCKDHA; 2-oxoisovalerate dehydrogenase E1 component subunit beta: BCKDHB; dihydrolipoyl dehydrogenase: DLD; 2-oxoisovalerate dehydrogenase E2 component (dihydrolipoyl transacylase): DBT.
- L-Alanine <=> Pyruvate. L-Alanine + Glyoxylate <=> Pyruvate + Glycine (R00369, EC 2.6.1.44). Catalysed by alanine-glyoxylate transaminase / (R)-3-amino-2-methylpropionate-pyruvate transaminase: AGXT2; alanine-glyoxylate transaminase / serine-glyoxylate transaminase / serine-pyruvate transaminase: AGXT (120997693).
- Links 2-Oxo-5-methylthiopentanoic acid and Homomethionine. 2-Oxo-5-methylthiopentanoic acid + L-Amino acid <=> Homomethionine + 2-Oxo acid (R08622, EC 2.6.1.-). Catalysed by branched-chain amino acid aminotransferase: 121003313, 121005018, 121005030.
- Links 2-Oxo-6-methylthiohexanoic acid and Dihomomethionine. 2-Oxo-6-methylthiohexanoic acid + L-Amino acid <=> Dihomomethionine + 2-Oxo acid (R08626, EC 2.6.1.-). Catalysed by branched-chain amino acid aminotransferase: 121003313, 121005018, 121005030.

The pathway described above: 2-Oxocarboxylic acid metabolism - Bufo bufo (common toad)
KEGG pathway bbuf01210
Class: Pathway map

2-Oxocarboxylic acids, also called 2-oxo acids and alpha-keto acids, are the most elementary set of metabolites that includes pyruvate (2-oxopropanoate), 2-oxobutanoate, oxaloacetate (2-oxosuccinate) and 2-oxoglutarate. This diagram illustrates the architecture of chain extension and modification reaction modules for 2-oxocarboxylic acids. The chain extension module RM001 is a tricarboxylic pathway where acetyl-CoA derived carbon is used to extend the chain length by one. The chain modification modules RM002 (including RM032) and RM033, together with a reductive amination step (RC00006 or RC00036), generate basic and branched-chain amino acids, respectively. The modification module RM030 is used in the biosynthesis of glucosinolates, a class of plant secondary metabolites, for conversion to oxime followed by addition of thio-glucose moiety. Furthermore, the chain extension from 2-oxoadipate to 2-oxosuberate is followed by coenzyme B biosynthesis in methonogenic archaea.

## Modules complete in this genome
- Lysine degradation, lysine => saccharopine => acetoacetyl-CoA (M00032)
- Citrate cycle, first carbon oxidation, oxaloacetate => 2-oxoglutarate (M00010)
- Citrate cycle, second carbon oxidation, 2-oxoglutarate => oxaloacetate (M00011)
- Pyruvate oxidation, pyruvate => acetyl-CoA (M00307)
